Model Exported from COBRA Toolbox (duartetorreserick/Genome-scale_metabolic_reconstruction): Purine metabolism
Organism: an organism or community that the file does not name
5 reactions and 65 genes.
The model file names no subsystems; reactions are grouped by the subsystem or pathway that their identifiers have in BiGG, VMH, KEGG or MetaCyc, so a group may be only a fragment of its pathway.

1. ATP phosphohydrolase (protein-secreting) (ATPASE-RXN), EC 3.6.1.15, 3.6.1.3
   H2O + ATP -> H+ + ADP + phosphate  (cytosol)
   Genes: G_PHVUL.010G116600 or G_PHVUL.003G146400 or G_PHVUL.003G172100 or G_PHVUL.003G194800 or G_PHVUL.003G210300 or G_PHVUL.003G256600 or G_PHVUL.009G167100 or G_PHVUL.009G159300 or G_PHVUL.009G048700 or G_PHVUL.009G048600 or G_PHVUL.009G139100 or G_PHVUL.005G042400 or G_PHVUL.005G131600 or G_PHVUL.005G069600 or G_PHVUL.011G084000 or G_PHVUL.011G054900 or G_PHVUL.011G136100 or G_PHVUL.011G043100 or G_PHVUL.011G174800 or G_PHVUL.008G044800 or G_PHVUL.008G290000 or G_PHVUL.008G016200 or G_PHVUL.008G044900 or G_PHVUL.004G024800 or G_PHVUL.004G025000 or G_PHVUL.004G024900 or G_PHVUL.004G024700 or G_PHVUL.004G102900 or G_PHVUL.004G103500 or G_PHVUL.007G106400 or G_PHVUL.007G076300 or G_PHVUL.001G075200 or G_PHVUL.006G145500 or G_PHVUL.006G220700 or G_PHVUL.006G127800 or G_PHVUL.006G115600 or G_PHVUL.006G000500 or G_PHVUL.002G161000 or G_PHVUL.002G294200 or G_PHVUL.002G116601 or G_PHVUL.002G165700 or G_PHVUL.002G166100 or G_PHVUL.002G166000 or G_PHVUL.002G165800 or G_PHVUL.001G099900 or G_PHVUL.001G100100 or G_PHVUL.002G084900 or G_PHVUL.002G120700

2. ATP pyrophosphohydrolase (ATP-PYROPHOSPHATASE-RXN), EC 3.6.1.8
   H2O + ATP -> H+ + AMP + diphosphate  (cytosol)
   Genes: G_PHVUL.010G082100 or G_PHVUL.003G126800 or G_PHVUL.003G135600 or G_PHVUL.L000462 or G_PHVUL.009G231500 or G_PHVUL.005G165000 or G_PHVUL.011G067900 or G_PHVUL.011G169700 or G_PHVUL.008G013800 or G_PHVUL.007G062500 or G_PHVUL.001G128600 or G_PHVUL.002G303900 or G_PHVUL.007G236950 or G_PHVUL.004G176900 or G_PHVUL.011G014800 or G_PHVUL.003G210800

3. ATP:carbamate phosphotransferase (CARBAMATE-KINASE-RXN), EC 2.7.2.2
   ATP + ammonium + hydrogencarbonate <-> H+ + H2O + ADP + carbamoyl phosphate  (cytosol)

4. ATP pyrophosphohydrolase (RXN-10862), EC 3.6.1.5
   H2O + ADP <-> H+ + phosphate + AMP  (cytosol)
   Genes: G_PHVUL.001G099900 or G_PHVUL.001G100100 or G_PHVUL.002G084900 or G_PHVUL.002G120700

5. Xanthosine-5'-phosphate:ammonia ligase (AMP-forming) (GMP-SYN-NH3-RXN)
   ATP + ammonium + XMP <-> 2 H+ + AMP + diphosphate + GMP  (cytosol)
   Genes: G_PHVUL.002G290100

Genes: G_PHVUL.010G116600, G_PHVUL.003G146400, G_PHVUL.003G172100, G_PHVUL.003G194800, G_PHVUL.003G210300, G_PHVUL.003G256600, G_PHVUL.009G167100, G_PHVUL.009G159300, G_PHVUL.009G048700, G_PHVUL.009G048600, G_PHVUL.009G139100, G_PHVUL.005G042400, G_PHVUL.005G131600, G_PHVUL.005G069600, G_PHVUL.011G084000, G_PHVUL.011G054900, G_PHVUL.011G136100, G_PHVUL.011G043100, G_PHVUL.011G174800, G_PHVUL.008G044800, G_PHVUL.008G290000, G_PHVUL.008G016200, G_PHVUL.008G044900, G_PHVUL.004G024800, G_PHVUL.004G025000, G_PHVUL.004G024900, G_PHVUL.004G024700, G_PHVUL.004G102900, G_PHVUL.004G103500, G_PHVUL.007G106400, G_PHVUL.007G076300, G_PHVUL.001G075200, G_PHVUL.006G145500, G_PHVUL.006G220700, G_PHVUL.006G127800, G_PHVUL.006G115600, G_PHVUL.006G000500, G_PHVUL.002G161000, G_PHVUL.002G294200, G_PHVUL.002G116601, G_PHVUL.002G165700, G_PHVUL.002G166100, G_PHVUL.002G166000, G_PHVUL.002G165800, G_PHVUL.001G099900, G_PHVUL.001G100100, G_PHVUL.002G084900, G_PHVUL.002G120700, G_PHVUL.010G082100, G_PHVUL.003G126800, G_PHVUL.003G135600, G_PHVUL.L000462, G_PHVUL.009G231500, G_PHVUL.005G165000, G_PHVUL.011G067900, G_PHVUL.011G169700, G_PHVUL.008G013800, G_PHVUL.007G062500, G_PHVUL.001G128600, G_PHVUL.002G303900, G_PHVUL.007G236950, G_PHVUL.004G176900, G_PHVUL.011G014800, G_PHVUL.003G210800, G_PHVUL.002G290100